One subsystem of Rectum.out.p_ctg.gfa.seq.fa.len.circular.fa.058 (ParkinsonLab/ChickenGIT_modeling), a genome-scale metabolic model of an organism or community that the file does not name: 4 reactions and 1 gene.

1. D-glucose-6-phosphate aldose-ketose-isomerase, EC 5.3.1.9
   D-glucose-6-phosphate <=> D-fructose-6-phosphate  (cytosol)
   Genes: Rectum_out_p_ctg_gfa_seq_fa_len_circular_574890_576131

2. beta-D-Glucose 6-phosphate ketol-isomerase, EC 5.3.1.9
   beta-D-Glucose 6-phosphate <=> D-fructose-6-phosphate  (cytosol)
   Genes: Rectum_out_p_ctg_gfa_seq_fa_len_circular_574890_576131

3. alpha-D-Glucose 6-phosphate ketol-isomerase, EC 5.3.1.9
   D-glucose-6-phosphate <=> beta-D-Glucose 6-phosphate  (cytosol)
   Genes: Rectum_out_p_ctg_gfa_seq_fa_len_circular_574890_576131

4. alpha-D-Glucose 6-phosphate ketol-isomerase, EC 5.3.1.9
   6-O-phosphonato-alpha-D-glucopyranose <=> 6-O-phosphonato-beta-D-fructofuranose  (cytosol)
   Genes: Rectum_out_p_ctg_gfa_seq_fa_len_circular_574890_576131

Subsystem: sucrose biosynthesis III